# Propanoate metabolism - Sphingobium sp. YG1
KEGG pathway spyg00640
Organism: Sphingobium sp. YG1 (Prokaryotes > Bacteria > Alphaproteobacteria > Sphingobium)
Derived from the reference map by orthology, which does not show that the pathway is active here.
Class: Metabolism > Carbohydrate metabolism

## Propanoyl-CoA metabolism, propanoyl-CoA => succinyl-CoA (module M00741, complete in this genome)
(1) Propanoyl-CoA => (S)-Methylmalonyl-CoA. ATP + Propanoyl-CoA + HCO3- <=> ADP + Orthophosphate + (S)-Methylmalonyl-CoA (R01859, EC 6.4.1.3). Catalysed by propionyl-CoA carboxylase alpha subunit: YGS_C1P1097; propionyl-CoA carboxylase beta subunit: YGS_C1P1093.
(2) (S)-Methylmalonyl-CoA <=> (R)-Methylmalonyl-CoA. (R)-Methylmalonyl-CoA <=> (S)-Methylmalonyl-CoA (R02765, EC 5.1.99.1). Catalysed by methylmalonyl-CoA/ethylmalonyl-CoA epimerase: YGS_C1P1094.
(3) (R)-Methylmalonyl-CoA <=> Succinyl-CoA (R00833, EC 5.4.99.2). Catalysed by methylmalonyl-CoA mutase: YGS_C1P1095.

## Further reactions
* Propenoyl-CoA <=> 3-Hydroxypropionyl-CoA. 3-Hydroxypropionyl-CoA <=> Propenoyl-CoA + H2O (R03045, EC 4.2.1.17). Catalysed by enoyl-CoA hydratase: YGS_C1P0431, YGS_C2P1089; 3-hydroxyacyl-CoA dehydrogenase / enoyl-CoA hydratase / 3-hydroxybutyryl-CoA epimerase: YGS_C1P0425.
* 3-Oxopropanoate => Acetyl-CoA. 3-Oxopropanoate + CoA + NAD+ <=> Acetyl-CoA + CO2 + NADH + H+ (R00705, EC 1.2.1.18, 1.2.1.27). Catalysed by malonate-semialdehyde dehydrogenase (acetylating) / methylmalonate-semialdehyde dehydrogenase: YGS_C2P1086.
* 3-Oxopropanoate => Acetyl-CoA. 3-Oxopropanoate + CoA + NADP+ <=> Acetyl-CoA + CO2 + NADPH + H+ (R00706, EC 1.2.1.18). Catalysed by malonate-semialdehyde dehydrogenase (acetylating) / methylmalonate-semialdehyde dehydrogenase: YGS_C2P1086.
* (Z)-But-2-ene-1,2,3-tricarboxylate <=> (2S,3R)-3-Hydroxybutane-1,2,3-tricarboxylate. (2S,3R)-3-Hydroxybutane-1,2,3-tricarboxylate <=> (Z)-But-2-ene-1,2,3-tricarboxylate + H2O (R04425, EC 4.2.1.99). Catalysed by aconitate hydratase 2 / 2-methylisocitrate dehydratase: YGS_C1P1487.
* Propanoyl-CoA <=> Propionyladenylate. Propionyladenylate + CoA <=> AMP + Propanoyl-CoA (R00926, EC 6.2.1.1). Catalysed by acetyl-CoA synthetase: YGS_C1P2242, YGS_C2P0005.
* Propionyladenylate <=> Propanoate. ATP + Propanoate <=> Diphosphate + Propionyladenylate (R01354, EC 6.2.1.1). Catalysed by acetyl-CoA synthetase: YGS_C1P2242, YGS_C2P0005.
* Propanoate <=> Propanoyl-CoA. ATP + Propanoate + CoA <=> ADP + Orthophosphate + Propanoyl-CoA (R00920, EC 6.2.1.13). Catalysed by acetate---CoA ligase (ADP-forming): YGS_C2P0025.
* Propanoyl phosphate <=> Propanoyl-CoA. Propanoyl-CoA + Orthophosphate <=> Propanoyl phosphate + CoA (R00921, EC 2.3.1.8). Catalysed by phosphate acetyltransferase: YGS_C2P0754.
* Thiamin diphosphate + 2-Oxobutanoate => 2-(alpha-Hydroxypropyl)thiamine diphosphate. 2-Oxobutanoate + Thiamin diphosphate <=> 2-(alpha-Hydroxypropyl)thiamine diphosphate + CO2 (R10996, EC 1.2.4.4). Catalysed by 2-oxoisovalerate dehydrogenase E1 component subunit alpha: YGS_C1P1252; 2-oxoisovalerate dehydrogenase E1 component subunit beta: YGS_C1P1251.
* 2-(alpha-Hydroxypropyl)thiamine diphosphate + Enzyme N6-(lipoyl)lysine <=> Enzyme N6-(S-propyldihydrolipoyl)lysine + Thiamin diphosphate (R10997, EC 1.2.4.4). Catalysed by 2-oxoisovalerate dehydrogenase E1 component subunit alpha: YGS_C1P1252; 2-oxoisovalerate dehydrogenase E1 component subunit beta: YGS_C1P1251.
* Enzyme N6-(S-propyldihydrolipoyl)lysine => Enzyme N6-(dihydrolipoyl)lysine + Propanoyl-CoA. Propanoyl-CoA + Enzyme N6-(dihydrolipoyl)lysine <=> CoA + Enzyme N6-(S-propyldihydrolipoyl)lysine (R10998, EC 2.3.1.168). Catalysed by 2-oxoisovalerate dehydrogenase E2 component (dihydrolipoyl transacylase): YGS_C1P1250.
* Enzyme N6-(dihydrolipoyl)lysine => Enzyme N6-(lipoyl)lysine. Enzyme N6-(dihydrolipoyl)lysine + NAD+ <=> Enzyme N6-(lipoyl)lysine + NADH + H+ (R07618, EC 1.8.1.4). Catalysed by dihydrolipoyl dehydrogenase: YGS_C1P0942, YGS_C1P0322.
* Propanoate <=> Propanoyl phosphate. ATP + Propanoate <=> ADP + Propanoyl phosphate (R01353, EC 2.7.2.1). Catalysed by acetate kinase: YGS_C2P0753.
* Propenoyl-CoA => Propanoyl-CoA. Propanoyl-CoA + NADP+ <=> Propenoyl-CoA + NADPH + H+ (R00919, EC 1.3.1.-). Catalysed by acrylyl-CoA reductase (NADPH): YGS_C2P0559.
* Acetyl-CoA => Malonyl-CoA. ATP + Acetyl-CoA + HCO3- <=> ADP + Orthophosphate + Malonyl-CoA (R00742, EC 6.4.1.2). Catalysed by acetyl-CoA carboxylase, biotin carboxylase subunit: YGS_C1P1347, YGS_C1P0025; acetyl-CoA carboxylase carboxyl transferase subunit alpha: YGS_C1P1571; acetyl-CoA carboxylase carboxyl transferase subunit beta: YGS_C1P0687; acetyl-CoA carboxylase biotin carboxyl carrier protein: YGS_C1P1338, YGS_C1P1348, YGS_C1P0026.
* (S)-Methylmalonate semialdehyde => Propanoyl-CoA. (S)-Methylmalonate semialdehyde + CoA + NAD+ <=> Propanoyl-CoA + CO2 + NADH + H+ (R00935, EC 1.2.1.27). Catalysed by malonate-semialdehyde dehydrogenase (acetylating) / methylmalonate-semialdehyde dehydrogenase: YGS_C2P1086.
* Succinate <=> Succinyl-CoA. ATP + Succinate + CoA <=> ADP + Orthophosphate + Succinyl-CoA (R00405, EC 6.2.1.5). Catalysed by succinyl-CoA synthetase alpha subunit: YGS_C1P0318; succinyl-CoA synthetase beta subunit: YGS_C1P1617.

## Compounds on the reference map, across all species
Acetyl-CoA; Succinate; Thiamin diphosphate; Malonyl-CoA; Succinyl-CoA; beta-Alanine; Propanoyl-CoA; 2-Oxobutanoate; Glycerone phosphate; Propanoate; (S)-Lactate; 3-Oxopropanoate; (S)-Lactaldehyde; Propanal; Acrylic acid; Methylglyoxal; Propane-1,2-diol; (S)-Methylmalonyl-CoA; Propynoate; Lactoyl-CoA; Propenoyl-CoA; 3-Hydroxypropanoate; (R)-Methylmalonyl-CoA; Methylmalonate; 2-Methylcitrate; beta-Alanyl-CoA; Propanoyl phosphate; (Z)-But-2-ene-1,2,3-tricarboxylate; (2S,3R)-3-Hydroxybutane-1,2,3-tricarboxylate; Hydroxyacetone; 3-Hydroxypropionyl-CoA; Propane-1-ol; Propionyladenylate; 2-Hydroxybutanoic acid; 3-Oxopropionyl-CoA; (S)-Methylmalonate semialdehyde; Enzyme N6-(lipoyl)lysine; Enzyme N6-(dihydrolipoyl)lysine; 2-(alpha-Hydroxypropyl)thiamine diphosphate; Enzyme N6-(S-propyldihydrolipoyl)lysine; 2-Methyl-trans-aconitate

## Modules complete in this genome
* Propanoyl-CoA metabolism, propanoyl-CoA => succinyl-CoA (M00741)

## Related pathways
* Glycolysis / Gluconeogenesis; Citrate cycle (TCA cycle); Glycine, serine and threonine metabolism; Cysteine and methionine metabolism; Valine, leucine and isoleucine degradation; beta-Alanine metabolism; Pyruvate metabolism; C5-Branched dibasic acid metabolism; Pantothenate and CoA biosynthesis
